AGORA2 Lactobacillus reuteri MM2 3: Aminosugar metabolism
Organism: Lactobacillus reuteri MM2 3
9 reactions and 9 genes.
Reactions are grouped by the subsystem they have in other AGORA2 strains.

1. UDP-N-Acetylglucosamine Diphosphorylase, EC 2.7.7.23
   N-Acetyl-D-glucosamine 1-phosphate + H+ + UTP => Diphosphate + UDP-N-acetyl-alpha-D-glucosamine(2-)  (cytoplasm)
   Genes: 585517.3.peg.1608

2. UDP-N-acetylglucosamine 2-epimerase, EC 5.1.3.14
   UDP-N-acetyl-alpha-D-glucosamine(2-) <=> UDP-N-acetyl-D-mannosamine  (cytoplasm)
   Genes: 585517.3.peg.1034 or 585517.3.peg.588

3. beta-1,4-N-acetylmannosaminyltransferase, EC 2.4.1.187
   UDP-N-acetyl-D-mannosamine + Undecaprenyl diphospho N-acetyl-glucosamine <=> N-Acetyl-beta-D-mannosaminyl-1,4-N-acetyl-D- glucosaminyldiphosphoundecaprenol + H+ + UDP  (cytoplasm)

4. UDP-N-acetyl-D-glucosamine 2-epimerase (Hydrolysis), EC 3.2.1.183, 5.1.3.14, 5.1.3.7
   H2O + UDP-N-acetyl-alpha-D-glucosamine(2-) <=> N-acetyl-D-mannosamine + H+ + UDP  (cytoplasm)
   Genes: 585517.3.peg.1034 or 585517.3.peg.588

5. UDP-N-Acetylglucosamine 4-Epimerase, EC 5.1.3.7
   UDP-N-acetyl-alpha-D-glucosamine(2-) <=> UDP-N-acetyl-D-galactosamine(2-)  (cytoplasm)
   Genes: 585517.3.peg.1008

6. UDP-N-acetylglucosamine 1-carboxyvinyltransferase (EC 2.5.1.7)
   Phosphoenolpyruvate + UDP-N-acetyl-alpha-D-glucosamine(2-) <=> phosphate + UDP-N-acetyl-3-O-(1-carboxyvinyl)-D-glucosamine  (cytoplasm)
   Genes: 585517.3.peg.1099 or 585517.3.peg.1617

7. UDPgalactopyranose mutase, EC 5.4.99.9
   UDP-D-galactose(2-) => UDP-D-galacto-1,4-furanose  (cytoplasm)
   Genes: 585517.3.peg.573

8. Glucosamine-6-Phosphate Deaminase, EC 3.5.99.6
   D-Glucosamine 6-phosphate + H2O => D-Fructose 6-phosphate + Ammonium  (cytoplasm)
   Genes: 585517.3.peg.1454

9. Glutamine-Fructose-6-Phosphate Transaminase, EC 2.6.1.16
   D-Fructose 6-phosphate + L-glutamine => D-Glucosamine 6-phosphate + L-glutamate  (cytoplasm)
   Genes: 585517.3.peg.1157

Genes: 585517.3.peg.1454, 585517.3.peg.1157, 585517.3.peg.1034, 585517.3.peg.588, 585517.3.peg.1008, 585517.3.peg.1099, 585517.3.peg.1617, 585517.3.peg.1608, 585517.3.peg.573